ceramide and sphingolipid recycling and degradation (yeast) in an organism or community that the file does not name
Subsystem of agita_genomic (mishakula-group/Dechloromonas_agitata_GSM), a genome-scale metabolic model of an organism or community that the file does not name. It holds 56 reactions and 4 genes.

reaction | equation | compartment | EC | gene rule | PMID
rxn00873_c0: Butanoate:CoA ligase (AMP-forming) | ATP-c0 + CoA-c0 + Butyrate => PPi-c0 + H+-c0 + AMP-c0 + Butyryl-CoA-c0 | cytosol | 6.2.1.3 | NZ_KI912532_1_2278586_2280244 or NZ_KI912532_1_615450_613840 | -
rxn10019_c0: fatty-acid--CoA ligase (Iso-C16:1) | ATP-c0 + CoA-c0 + Fatty acid (Iso-C16-c0 <=> PPi-c0 + H+-c0 + AMP-c0 + Iso-C16:1 CoA | cytosol | 6.2.1.3 | NZ_KI912532_1_2278586_2280244 or NZ_KI912532_1_615450_613840 | -
rxn10020_c0: fatty-acid--CoA ligase (anteiso-C17:1) | ATP-c0 + CoA-c0 + Fatty acid (Anteiso-C17-c0 <=> PPi-c0 + H+-c0 + AMP-c0 + Anteiso-C17:1 CoA | cytosol | 6.2.1.3 | NZ_KI912532_1_2278586_2280244 or NZ_KI912532_1_615450_613840 | -
rxn10021_c0: fatty-acid--CoA ligase (Iso-C17:1) | ATP-c0 + CoA-c0 + Fatty acid (Iso-C17-c0 <=> PPi-c0 + H+-c0 + AMP-c0 + Iso-C17:1 CoA | cytosol | 6.2.1.3 | NZ_KI912532_1_2278586_2280244 or NZ_KI912532_1_615450_613840 | -
rxn00196_c0: 2,5-dioxopentanoate:NADP+ 5-oxidoreductase | H2O-c0 + NADP-c0 + 2,5-Dioxopentanoate <=> 2 H+-c0 + 2-Oxoglutarate-c0 + NADPH-c0 | cytosol | 1.2.1.26 | NZ_KI912532_1_1338042_1336603 or NZ_KI912532_1_1972421_1970919 | -
ALDD22x: 3-aminopropanal:NAD+ oxidoreductase | 2 H+-c0 + NADH-c0 + beta-Alanine-c0 <=> H2O-c0 + NAD-c0 + 3-Aminopropanal-c0 | cytosol | 1.2.1.5 | NZ_KI912532_1_1338042_1336603 or NZ_KI912532_1_1972421_1970919 | -
ALDD2x: Acetaldehyde:NAD+ oxidoreductase | H2O-c0 + NAD-c0 + Acetaldehyde-c0 => 2 H+-c0 + NADH-c0 + Acetate-c0 | cytosol | 1.2.1.5 | NZ_KI912532_1_1338042_1336603 or NZ_KI912532_1_1972421_1970919 | -
rxn02106_c0: 2-Propyn-1-al:NAD+ oxidoreductase | H2O-c0 + NAD-c0 + 2-Propyn-1-al <=> 2 H+-c0 + NADH-c0 + Propynoate | cytosol | 1.2.1.3, 1.1.1.70 | NZ_KI912532_1_1338042_1336603 or NZ_KI912532_1_1972421_1970919 | -
rxn02350_c0: 4-Trimethylammoniobutanal:NAD+ 1-oxidoreductase | H2O-c0 + NAD-c0 + 4-Trimethylammoniobutanal <=> 2 H+-c0 + NADH-c0 + gamma-butyrobetaine-c0 | cytosol | 1.2.1.47 | NZ_KI912532_1_1338042_1336603 or NZ_KI912532_1_1972421_1970919 | -
34DHALDD: 3,4-Dihydroxyphenylacetaldehyde:NAD+ oxidoreductase | H2O-c0 + NAD-c0 + Protocatechuatealdehyde-c0 <=> 2 H+-c0 + NADH-c0 + Homoprotocatechuate-c0 | cytosol | 1.2.1.29 | NZ_KI912532_1_1338042_1336603 or NZ_KI912532_1_1972421_1970919 | -
rxn02729_c0: (S)-Methylmalonate semialdehyde:NAD+ oxidoreductase | H2O-c0 + NAD-c0 + 3-Oxo-2-methylpropanoate-c0 <=> 2 H+-c0 + NADH-c0 + Methylmalonate-c0 | cytosol | 1.2.1.3, 1.1.1.70 | NZ_KI912532_1_1338042_1336603 or NZ_KI912532_1_1972421_1970919 | -
ALDD20x_1: Imidazole acetaldehyde:NAD+ oxidoreductase | H2O-c0 + NAD-c0 + Imidazole acetaldehyde-c0 <=> 2 H+-c0 + NADH-c0 + 4-Imidazoleacetate-c0 | cytosol | 1.2.1.3, 1.1.1.70 | NZ_KI912532_1_1338042_1336603 or NZ_KI912532_1_1972421_1970919 | -
rxn03106_c0: 3alpha,7alpha-Dihydroxy-5beta-cholestan-26-al:NAD+ oxidoreductase | H2O-c0 + NAD-c0 + 3alpha,7alpha-Dihydroxy-5beta-cholestan-26-al <=> 2 H+-c0 + NADH-c0 + 3alpha,7alpha-Dihydroxy-5beta-cholestanate | cytosol | 1.2.1.3, 1.1.1.70 | NZ_KI912532_1_1338042_1336603 or NZ_KI912532_1_1972421_1970919 | -
rxn03335_c0: 3,4-Dihydroxymandelaldehyde:NAD+ oxidoreductase | H2O-c0 + NAD-c0 + 3,4-Dihydroxymandelaldehyde-c0 <=> 2 H+-c0 + NADH-c0 + Dihydroxymandelic acid | cytosol | 1.2.1.5 | NZ_KI912532_1_1338042_1336603 or NZ_KI912532_1_1972421_1970919 | -
rxn03343_c0: 3-Methoxy-4-hydroxyphenylglycolaldehyde:NAD+ oxidoreductase | H2O-c0 + NAD-c0 + 3-Methoxy-4-hydroxyphenylglycolaldehyde <=> 2 H+-c0 + NADH-c0 + Vanillylmandelic acid | cytosol | 1.2.1.5 | NZ_KI912532_1_1338042_1336603 or NZ_KI912532_1_1972421_1970919 | -
rxn03354_c0: 5-Hydroxyindoleacetaldehyde:NAD+ oxidoreductase | H2O-c0 + NAD-c0 + 5-Hydroxyindoleacetaldehyde-c0 <=> 2 H+-c0 + NADH-c0 + 5-Hydroxyindoleacetate | cytosol | 1.2.1.3, 1.1.1.70 | NZ_KI912532_1_1338042_1336603 or NZ_KI912532_1_1972421_1970919 | -
NABTNO: N4-Acetylaminobutanal:NAD+ oxidoreductase | H2O-c0 + NAD-c0 + N4-Acetylaminobutanal-c0 <=> 2 H+-c0 + NADH-c0 + 4-Acetamidobutanoate-c0 | cytosol | 1.2.1.3, 1.1.1.70 | NZ_KI912532_1_1338042_1336603 or NZ_KI912532_1_1972421_1970919 | -
rxn03598_c0: Chloroacetaldehyde:NAD+ oxidoreductase | H2O-c0 + NAD-c0 + 2-Chloroethanal <=> 2 H+-c0 + NADH-c0 + Chloroacetic acid | cytosol | 1.2.1.3, 1.1.1.70 | NZ_KI912532_1_1338042_1336603 or NZ_KI912532_1_1972421_1970919 | -
rxn04234_c0: Aldehyde:NAD+ oxidoreductase | H2O-c0 + NAD-c0 + Perillaldehyde <=> 2 H+-c0 + NADH-c0 + Perillic acid | cytosol | 1.2.1.3, 1.1.1.70 | NZ_KI912532_1_1338042_1336603 or NZ_KI912532_1_1972421_1970919 | -
ALDD8: 1-octanal dehydrogenase (NAD+) | H2O-c0 + NAD-c0 + octanal-c0 <=> 2 H+-c0 + NADH-c0 + octanoate-c0 | cytosol | 1.2.1.3, 1.1.1.70 | NZ_KI912532_1_1338042_1336603 or NZ_KI912532_1_1972421_1970919 | -
rxn19124_c0: fatty aldehyde dehydrogenase | H2O-c0 + NAD-c0 + 1-Octanal <=> 2 H+-c0 + NADH-c0 + octanoate-c0 | cytosol | 1.2.1.3, 1.1.1.70 | NZ_KI912532_1_1338042_1336603 or NZ_KI912532_1_1972421_1970919 | -
rxn33160_c0: 3-Butyn-1-al:NAD+ oxidoreductase | H2O-c0 + NAD-c0 + 3-Butyn-1-al <=> 2 H+-c0 + NADH-c0 + 3-Butynoate | cytosol | 1.2.1.3, 1.1.1.70 | NZ_KI912532_1_1338042_1336603 or NZ_KI912532_1_1972421_1970919 | -
FACOAL80: octanoyl-CoA ligase | ATP-c0 + CoA-c0 + octanoate-c0 => PPi-c0 + H+-c0 + AMP-c0 + Octanoyl-CoA-c0 | cytosol | 6.2.1.3 | NZ_KI912532_1_2278586_2280244 or NZ_KI912532_1_615450_613840 | -
GLYALDDr: D-Glyceraldehyde:NAD+ oxidoreductase | H2O-c0 + NAD-c0 + D-Glyceraldehyde-c0 => 2 H+-c0 + NADH-c0 + Glycerate-c0 | cytosol | 1.2.1.3, 1.1.1.70 | NZ_KI912532_1_1338042_1336603 or NZ_KI912532_1_1972421_1970919 | -
4ABUTD: 4-Aminobutyraldehyde:NAD+ oxidoreductase | H2O-c0 + NADP-c0 + 4-Aminobutanal-c0 => 2 H+-c0 + NADPH-c0 + GABA-c0 | cytosol | 1.2.1.3, 1.1.1.70 | NZ_KI912532_1_1338042_1336603 or NZ_KI912532_1_1972421_1970919 | -
ABUTD: 4-aminobutanal:NAD+ 1-oxidoreductase | H2O-c0 + NAD-c0 + 4-Aminobutanal-c0 => 2 H+-c0 + NADH-c0 + GABA-c0 | cytosol | 1.2.1.3, 1.1.1.70 | NZ_KI912532_1_1338042_1336603 or NZ_KI912532_1_1972421_1970919 | -
ALDD20x: Indole-3-acetaldehyde:NAD+ oxidoreductase | H2O-c0 + NAD-c0 + Indoleacetaldehyde-c0 => 2 H+-c0 + NADH-c0 + Indoleacetate-c0 | cytosol | 1.2.1.3, 1.1.1.70 | NZ_KI912532_1_1338042_1336603 or NZ_KI912532_1_1972421_1970919 | - Closed in the default model.
ALDD32: D-Glucuronolactone:NAD+ oxidoreductase | 2 H2O-c0 + NAD-c0 + Glucurone-c0 => 3 H+-c0 + NADH-c0 + D-Glucarate-c0 | cytosol | 1.2.1.3, 1.1.1.70 | NZ_KI912532_1_1338042_1336603 or NZ_KI912532_1_1972421_1970919 | -
FACOAL160: Palmitate:CoA ligase (AMP-forming) | ATP-c0 + CoA-c0 + Palmitate-c0 => PPi-c0 + H+-c0 + AMP-c0 + Palmitoyl-CoA-c0 | cytosol | 6.2.1.3 | NZ_KI912532_1_2278586_2280244 or NZ_KI912532_1_615450_613840 | -
rxn05247_c0: FACOAL140(ISO) | ATP-c0 + CoA-c0 + fa1 => PPi-c0 + AMP-c0 + fa1coa | cytosol | 6.2.1.3 | NZ_KI912532_1_2278586_2280244 or NZ_KI912532_1_615450_613840 | -
rxn05248_c0: FACOAL150(anteiso) | ATP-c0 + CoA-c0 + fa4 => PPi-c0 + AMP-c0 + fa4coa | cytosol | 6.2.1.3 | NZ_KI912532_1_2278586_2280244 or NZ_KI912532_1_615450_613840 | -
rxn05249_c0: FACOAL150(ISO) | ATP-c0 + CoA-c0 + fa3 => PPi-c0 + AMP-c0 + fa3coa | cytosol | 6.2.1.3 | NZ_KI912532_1_2278586_2280244 or NZ_KI912532_1_615450_613840 | -
rxn05250_c0: FACOAL160(ISO) | ATP-c0 + CoA-c0 + fa6 => PPi-c0 + AMP-c0 + fa6coa | cytosol | 6.2.1.3 | NZ_KI912532_1_2278586_2280244 or NZ_KI912532_1_615450_613840 | -
rxn05251_c0: FACOAL170(anteiso) | ATP-c0 + CoA-c0 + fa12 => PPi-c0 + AMP-c0 + fa12coa | cytosol | 6.2.1.3 | NZ_KI912532_1_2278586_2280244 or NZ_KI912532_1_615450_613840 | -
rxn05252_c0: FACOAL170(ISO) | ATP-c0 + CoA-c0 + fa11 => PPi-c0 + AMP-c0 + fa11coa | cytosol | 6.2.1.3 | NZ_KI912532_1_2278586_2280244 or NZ_KI912532_1_615450_613840 | -
rxn05736_c0: acyl-coenzyme A ligase | ATP-c0 + CoA-c0 + Myristic acid => PPi-c0 + H+-c0 + AMP-c0 + Myristoyl-CoA-c0 | cytosol | 6.2.1.3 | NZ_KI912532_1_2278586_2280244 or NZ_KI912532_1_615450_613840 | -
rxn08448_c0: fatty-acid-CoA ligase (decanoate transport via vectoral Co-A coupling) | ATP-c0 [cytosol] + CoA-c0 [cytosol] + H+-e0 [extracellular] + Decanoate [extracellular] => PPi-c0 [cytosol] + 2 H+-c0 [cytosol] + AMP-c0 [cytosol] + Decanoyl-CoA-c0 [cytosol] | several | 6.2.1.3 | NZ_KI912532_1_2278586_2280244 or NZ_KI912532_1_615450_613840 | -
rxn08449_c0: fatty-acid-CoA ligase (dodecanoate transport via vectoral Co-A coupling) | ATP-c0 [cytosol] + CoA-c0 [cytosol] + H+-e0 [extracellular] + ddca [extracellular] => PPi-c0 [cytosol] + 2 H+-c0 [cytosol] + AMP-c0 [cytosol] + Lauroyl-CoA-c0 [cytosol] | several | 6.2.1.3 | NZ_KI912532_1_2278586_2280244 or NZ_KI912532_1_615450_613840 | -
rxn08450_c0: fatty-acid-CoA ligase (tetradecanoate transport via vectoral Co-A coupling) | ATP-c0 [cytosol] + CoA-c0 [cytosol] + H+-e0 [extracellular] + Myristic acid [extracellular] => PPi-c0 [cytosol] + 2 H+-c0 [cytosol] + AMP-c0 [cytosol] + Myristoyl-CoA-c0 [cytosol] | several | 6.2.1.3 | NZ_KI912532_1_2278586_2280244 or NZ_KI912532_1_615450_613840 | -
rxn08451_c0: fatty-acid-CoA ligase (tetradecenoate transport via vectoral Co-A coupling) | ATP-c0 [cytosol] + CoA-c0 [cytosol] + H+-e0 [extracellular] + tetradecenoate [extracellular] => PPi-c0 [cytosol] + H+-c0 [cytosol] + AMP-c0 [cytosol] + Tetradecenoyl-CoA [cytosol] | several | 6.2.1.3 | NZ_KI912532_1_2278586_2280244 or NZ_KI912532_1_615450_613840 | -
rxn08452_c0: fatty-acid-CoA ligase (hexadecanoate transport via vectoral Co-A coupling) | ATP-c0 [cytosol] + CoA-c0 [cytosol] + H+-e0 [extracellular] + Palmitate-e0 [extracellular] => PPi-c0 [cytosol] + 2 H+-c0 [cytosol] + AMP-c0 [cytosol] + Palmitoyl-CoA-c0 [cytosol] | several | 6.2.1.3 | NZ_KI912532_1_2278586_2280244 or NZ_KI912532_1_615450_613840 | -
rxn08453_c0: fatty-acid-CoA ligase (hexadecenoate transport via vectoral Co-A coupling) | ATP-c0 [cytosol] + CoA-c0 [cytosol] + H+-e0 [extracellular] + hexadecenoate [extracellular] => PPi-c0 [cytosol] + H+-c0 [cytosol] + AMP-c0 [cytosol] + Hexadecenoyl-CoA [cytosol] | several | 6.2.1.3 | NZ_KI912532_1_2278586_2280244 or NZ_KI912532_1_615450_613840 | -
rxn08454_c0: fatty-acid-CoA ligase (octadecanoate transport via vectoral Co-A coupling) | ATP-c0 [cytosol] + CoA-c0 [cytosol] + H+-e0 [extracellular] + ocdca-e0 [extracellular] => PPi-c0 [cytosol] + 2 H+-c0 [cytosol] + AMP-c0 [cytosol] + strcoa-c0 [cytosol] | several | 6.2.1.3 | NZ_KI912532_1_2278586_2280244 or NZ_KI912532_1_615450_613840 | -
rxn08455_c0: fatty-acid-CoA ligase (octadecenoate transport via vectoral Co-A coupling) | ATP-c0 [cytosol] + CoA-c0 [cytosol] + H+-e0 [extracellular] + octadecenoate [extracellular] => PPi-c0 [cytosol] + H+-c0 [cytosol] + AMP-c0 [cytosol] + Octadecenoyl-CoA [cytosol] | several | 6.2.1.3 | NZ_KI912532_1_2278586_2280244 or NZ_KI912532_1_615450_613840 | -
rxn08456_c0: fatty-acid-CoA ligase (hexanoate transport via vectoral Co-A coupling) | ATP-c0 [cytosol] + CoA-c0 [cytosol] + H+-e0 [extracellular] + Hexanoate-e0 [extracellular] => PPi-c0 [cytosol] + 2 H+-c0 [cytosol] + AMP-c0 [cytosol] + Hexanoyl-CoA [cytosol] | several | 6.2.1.3 | NZ_KI912532_1_2278586_2280244 or NZ_KI912532_1_615450_613840 | -
rxn08457_c0: fatty-acid-CoA ligase (octanoate transport via vectoral Co-A coupling) | ATP-c0 [cytosol] + CoA-c0 [cytosol] + H+-e0 [extracellular] + octanoate-e0 [extracellular] => PPi-c0 [cytosol] + 2 H+-c0 [cytosol] + AMP-c0 [cytosol] + Octanoyl-CoA-c0 [cytosol] | several | 6.2.1.3 | NZ_KI912532_1_2278586_2280244 or NZ_KI912532_1_615450_613840 | -
rxn09447_c0: fatty-acid--CoA ligase (octadecynoate) | ATP-c0 + CoA-c0 + octadecynoate => PPi-c0 + AMP-c0 + Octadecynoyl-CoA | cytosol | 6.2.1.3 | NZ_KI912532_1_2278586_2280244 or NZ_KI912532_1_615450_613840 | -
FACOAL180: acyl-coenzyme A ligase | ATP-c0 + CoA-c0 + ocdca-c0 => PPi-c0 + H+-c0 + AMP-c0 + strcoa-c0 | cytosol | 6.2.1.3 | NZ_KI912532_1_2278586_2280244 or NZ_KI912532_1_615450_613840 | -
rxn09452_c0: acyl-coenzyme A ligase | ATP-c0 + CoA-c0 + ddca => PPi-c0 + H+-c0 + AMP-c0 + Lauroyl-CoA-c0 | cytosol | 6.2.1.3 | NZ_KI912532_1_2278586_2280244 or NZ_KI912532_1_615450_613840 | -
rxn09453_c0: fatty-acid--CoA ligase (decanoate), peroxisomal | ATP-c0 + CoA-c0 + Decanoate => PPi-c0 + H+-c0 + AMP-c0 + Decanoyl-CoA-c0 | cytosol | 6.2.1.3 | NZ_KI912532_1_2278586_2280244 or NZ_KI912532_1_615450_613840 | -
rxn10404_c0: fatty-acid--CoA ligase (Iso-C14:0) | ATP-c0 + CoA-c0 + fa1 => PPi-c0 + AMP-c0 + Iso-C14:0 CoA | cytosol | 6.2.1.3 | NZ_KI912532_1_2278586_2280244 or NZ_KI912532_1_615450_613840 | -
rxn10405_c0: fatty-acid--CoA ligase (anteiso-C15:0) | ATP-c0 + CoA-c0 + fa4 => PPi-c0 + AMP-c0 + Anteiso-C15:0 CoA | cytosol | 6.2.1.3 | NZ_KI912532_1_2278586_2280244 or NZ_KI912532_1_615450_613840 | -
rxn10406_c0: fatty-acid--CoA ligase (Iso-C15:0) | ATP-c0 + CoA-c0 + fa3 => PPi-c0 + AMP-c0 + Iso-C15:0 CoA | cytosol | 6.2.1.3 | NZ_KI912532_1_2278586_2280244 or NZ_KI912532_1_615450_613840 | -
rxn10407_c0: fatty-acid--CoA ligase (Iso-C16:0) | ATP-c0 + CoA-c0 + fa6 => PPi-c0 + AMP-c0 + Iso-C16:0 CoA | cytosol | 6.2.1.3 | NZ_KI912532_1_2278586_2280244 or NZ_KI912532_1_615450_613840 | -
rxn10409_c0: fatty-acid--CoA ligase (Iso-C17:0) | ATP-c0 + CoA-c0 + fa11 => PPi-c0 + AMP-c0 + Iso-C17:0 CoA | cytosol | 6.2.1.3 | NZ_KI912532_1_2278586_2280244 or NZ_KI912532_1_615450_613840 | -
rxn12282_c0: acyl coa transferase (c18:1(c9)) | ATP-c0 + CoA-c0 + Oleate-c0 => PPi-c0 + H+-c0 + AMP-c0 + cis-octadec-9-enoyl-coa | cytosol | 6.2.1.3 | NZ_KI912532_1_2278586_2280244 or NZ_KI912532_1_615450_613840 | -

Genes: NZ_KI912532_1_1338042_1336603, NZ_KI912532_1_1972421_1970919, NZ_KI912532_1_2278586_2280244, NZ_KI912532_1_615450_613840